Citric acid cycle in Haemophilus influenzae RdAW
Subsystem of AGORA2 Haemophilus influenzae RdAW, a genome-scale metabolic model of Haemophilus influenzae RdAW, version 2.01. It holds 16 reactions and 16 genes.
Reactions are grouped by the subsystem they have in other AGORA2 strains.

reaction | equation | compartment | EC | gene rule | PMID
Aconitase | Citrate ⇌ Isocitrate | cytoplasm | 4.2.1.3 | - | -
isocitrate dehydrogenase (NADP) | Isocitrate + NADP+ ⇌ 2-Oxoglutarate + CO2 + NADPH | cytoplasm | 1.1.1.42 | - | -
2-oxoglutarate dehydrogenase | 2-Oxoglutarate + H+ + Thiamine diphosphate → 3-Carboxy-1-hydroxypropyl-ThPP + CO2 | cytoplasm | 1.2.4.2 | 656912.3.1473_12.peg or 656912.3.1474_11.peg | -
3-Carboxy-1-hydroxypropyl-ThPP:lipoamide | 3-Carboxy-1-hydroxypropyl-ThPP + lipoamide ⇌ S-Succinyldihydrolipoamide + Thiamine diphosphate | cytoplasm | 1.2.4.2 | 656912.3.1473_12.peg or 656912.3.1474_11.peg | -
Citrate Lyase | Citrate → Acetate + Oxaloacetate | cytoplasm | 4.1.3.6 | HICG_RS04380 or HICG_RS04375 or HICG_RS04385 | -
Malate Dehydrogenase | L-malate + NAD+ ⇌ H+ + NADH + Oxaloacetate | cytoplasm | 1.1.1.299, 1.1.1.37 | 656912.3.1303_38.peg | -
phosphoenolpyruvate carboxykinase | ATP + Oxaloacetate → ADP + CO2 + Phosphoenolpyruvate | cytoplasm | 4.1.1.49 | - | -
succinate dehyrdogenase | FADH2 + Ubiquinone-8 ⇌ FAD + Ubiquinol-8 | cytoplasm | 1.3.99.1 | HICG_RS08065 and HICG_RS08060 | -
fumarate reductase | Fumarate + Menaquinol 8 → Menaquinone 8 + Succinate | cytoplasm | 1.3.99.1 | 656912.3.116_26.peg or 656912.3.117_24.peg or 656912.3.119_22.peg | -
succinate dehydrogenase | FAD + Succinate ⇌ FADH2 + Fumarate | cytoplasm | 1.3.5.2 | (HICG_RS08065 and HICG_RS08060 and unknown gene) or HICG_RS08075 or HICG_RS08070 | -
fumarate reductase | 2-Demethylmenaquinol 8 + Fumarate → 2-Demethylmenaquinone 8 + Succinate | cytoplasm | 1.3.99.1 | 656912.3.116_26.peg or 656912.3.117_24.peg or 656912.3.119_22.peg | -
succinate dehydrogenase (irreversible) | Ubiquinone-8 + Succinate → Fumarate + Ubiquinol-8 | cytoplasm | 1.3.5.2 | - | -
fumarate reductase | Fumarate + Ubiquinol-8 → Ubiquinone-8 + Succinate | cytoplasm | 1.3.99.1 | - | -
succinyl-CoA synthetase (ADP-forming) | ATP + CoA + Succinate ⇌ ADP + phosphate + Succinyl-CoA | cytoplasm | 6.2.1.5 | 656912.3.1316_20.peg or 656912.3.1317_21.peg | -
succinyl-CoA:enzyme N6-(dihydrolipoyl)lysine S-succinyltransferase, irreversible | dihydrolipoamide + Succinyl-CoA → S-Succinyldihydrolipoamide + CoA | cytoplasm | - | 656912.3.1473_12.peg or 656912.3.1474_11.peg | -
Fumarase | Fumarate + H2O ⇌ L-malate | cytoplasm | 4.2.1.2 | 656912.3.969_36.peg | -

Genes: 656912.3.1473_12.peg, 656912.3.1474_11.peg, HICG_RS04380, HICG_RS04375, HICG_RS04385, 656912.3.116_26.peg, 656912.3.117_24.peg, 656912.3.119_22.peg, 656912.3.969_36.peg, 656912.3.1303_38.peg, HICG_RS08065, HICG_RS08060, HICG_RS08075, HICG_RS08070, 656912.3.1316_20.peg, 656912.3.1317_21.peg